Methylobacterium_SEED_model (roschlec/phdproject): Fatty acid biosynthesis
Organism: Methylobacterium radiotolerans
27 reactions and 29 genes.
The model file names no subsystems; reactions are grouped by the subsystem or pathway that their identifiers have in BiGG, VMH, KEGG or MetaCyc, so a group may be only a fragment of its pathway.

reaction | equation | compartment | EC | gene rule | PMID
Dodecanoyl acyl carrier protein malonyl CoA C acyltransferasedecarboxylating oxoacyl and enoyl reducing | NADH + 2 H+ + (2E)-Dodecenoyl-[acp] => NAD + Dodecanoyl-ACP | cytosol_0 | 1.3.1.9, 2.3.1.86 | fig|6666666.295457.peg.5403 or fig|6666666.295457.peg.2630 | -
dodecanoyl acyl carrier protein malonyl acyl carrier protein C acyltransferase decarboxylating | Dodecanoyl-ACP + Malonyl-acyl-carrierprotein- => CO2 + 3-oxotetradecanoyl-acp + ACP | cytosol_0 | 2.3.1.179, 2.3.1.180, 2.3.1.41 | ((fig|6666666.295457.peg.1178 or fig|6666666.295457.peg.3907) and (fig|6666666.295457.peg.3013 or fig|6666666.295457.peg.1865)) or fig|6666666.295457.peg.2632 | -
3R 3 Hydroxytetradecanoyl acyl carrier protein NADP plus oxidoreductase | NADP + HMA <=> NADPH + 3-oxotetradecanoyl-acp | cytosol_0 | 1.1.1.100, 2.3.1.85, 2.3.1.86 | fig|6666666.295457.peg.62 or fig|6666666.295457.peg.4357 or fig|6666666.295457.peg.334 or fig|6666666.295457.peg.1863 or fig|6666666.295457.peg.3012 or fig|6666666.295457.peg.3694 or fig|6666666.295457.peg.1788 or fig|6666666.295457.peg.1333 or fig|6666666.295457.peg.1689 or fig|6666666.295457.peg.2945 or fig|6666666.295457.peg.3765 or fig|6666666.295457.peg.1724 or fig|6666666.295457.peg.3955 or fig|6666666.295457.peg.3492 | -
Acyl carrier protein acetyltransferase | CoA + H+ + hexadecanoyl-acp <=> Palmitoyl-CoA + ACP | cytosol_0 | - | fig|6666666.295457.peg.172 or fig|6666666.295457.peg.1862 | -
Malonyl CoA acyl carrier protein S malonyltransferase | H+ + Malonyl-CoA + ACP <=> CoA + Malonyl-acyl-carrierprotein- | cytosol_0 | 2.3.1.39, 2.3.1.85, 2.3.1.86 | fig|6666666.295457.peg.1862 or fig|6666666.295457.peg.172 | -
butyryl acyl carrier protein malonyl acyl carrier protein C acyltransferase decarboxylating | Butyryl-ACP + Malonyl-acyl-carrierprotein- => CO2 + 3-Oxohexanoyl-[acp] + ACP | cytosol_0 | 2.3.1.179, 2.3.1.180, 2.3.1.41 | ((fig|6666666.295457.peg.3907 or fig|6666666.295457.peg.1178) and (fig|6666666.295457.peg.1865 or fig|6666666.295457.peg.3013)) or fig|6666666.295457.peg.2632 | -
(3R)-3-Hydroxyhexanoyl-[acyl-carrier-protein]:NADP+ oxidoreductase | NADP + D-3-Hydroxyhexanoyl-[acp] <=> NADPH + 3-Oxohexanoyl-[acp] | cytosol_0 | 1.1.1.100, 2.3.1.85, 2.3.1.86 | fig|6666666.295457.peg.1788 or fig|6666666.295457.peg.1333 or fig|6666666.295457.peg.1689 or fig|6666666.295457.peg.2945 or fig|6666666.295457.peg.3765 or fig|6666666.295457.peg.3955 or fig|6666666.295457.peg.3492 or fig|6666666.295457.peg.1724 or fig|6666666.295457.peg.4357 or fig|6666666.295457.peg.334 or fig|6666666.295457.peg.62 or fig|6666666.295457.peg.3012 or fig|6666666.295457.peg.1863 or fig|6666666.295457.peg.3694 | -
acetyl-CoA:[acyl-carrier-protein] S-acetyltransferase | Acetyl-CoA + ACP <=> CoA + Acetyl-ACP | cytosol_0 | 2.3.1.179, 2.3.1.180, 2.3.1.38 | (fig|6666666.295457.peg.1178 or fig|6666666.295457.peg.3907) and (fig|6666666.295457.peg.1865 or fig|6666666.295457.peg.3013) | -
Acyl acyl carrier protein malonyl acyl carrier protein C acyltransferase decarboxylating | Malonyl-acyl-carrierprotein- + Acetyl-ACP => CO2 + Acetoacetyl-ACP + ACP | cytosol_0 | 2.3.1.179, 2.3.1.180, 2.3.1.41 | ((fig|6666666.295457.peg.1865 or fig|6666666.295457.peg.3013) and (fig|6666666.295457.peg.1178 or fig|6666666.295457.peg.3907)) or fig|6666666.295457.peg.2632 | -
(3R)-3-Hydroxybutanoyl-[acyl-carrier protein]:NADP+ oxidoreductase | NADP + (R)-3-Hydroxybutanoyl-[acyl-carrier protein] <=> NADPH + Acetoacetyl-ACP | cytosol_0 | 1.1.1.100, 2.3.1.85, 2.3.1.86 | fig|6666666.295457.peg.3765 or fig|6666666.295457.peg.3492 or fig|6666666.295457.peg.3955 or fig|6666666.295457.peg.1724 or fig|6666666.295457.peg.1788 or fig|6666666.295457.peg.1333 or fig|6666666.295457.peg.1689 or fig|6666666.295457.peg.2945 or fig|6666666.295457.peg.1863 or fig|6666666.295457.peg.3012 or fig|6666666.295457.peg.3694 or fig|6666666.295457.peg.4357 or fig|6666666.295457.peg.334 or fig|6666666.295457.peg.62 | -
hexanoyl acyl carrier protein malonyl acyl carrier protein C acyltransferase decarboxylating | H+ + Hexanoyl-ACP + Malonyl-acyl-carrierprotein- => CO2 + 3-oxooctanoyl-acp + ACP | cytosol_0 | 2.3.1.179, 2.3.1.180, 2.3.1.41 | ((fig|6666666.295457.peg.3907 or fig|6666666.295457.peg.1178) and (fig|6666666.295457.peg.1865 or fig|6666666.295457.peg.3013)) or fig|6666666.295457.peg.2632 | -
(3R)-3-Hydroxyoctanoyl-[acyl-carrier-protein]:NADP+ oxidoreductase | NADP + (R)-3-Hydroxyoctanoyl-[acyl-carrier protein] <=> NADPH + H+ + 3-oxooctanoyl-acp | cytosol_0 | 1.1.1.100, 2.3.1.85, 2.3.1.86 | fig|6666666.295457.peg.3694 or fig|6666666.295457.peg.3012 or fig|6666666.295457.peg.1863 or fig|6666666.295457.peg.62 or fig|6666666.295457.peg.4357 or fig|6666666.295457.peg.334 or fig|6666666.295457.peg.1724 or fig|6666666.295457.peg.3492 or fig|6666666.295457.peg.3955 or fig|6666666.295457.peg.3765 or fig|6666666.295457.peg.1689 or fig|6666666.295457.peg.2945 or fig|6666666.295457.peg.1333 or fig|6666666.295457.peg.1788 | -
Decanoyl acyl carrier protein malonyl acyl carrier protein C acyltransferase decarboxylating | Decanoyl-ACP + Malonyl-acyl-carrierprotein- => CO2 + 3-oxododecanoyl-acp + ACP | cytosol_0 | 2.3.1.179, 2.3.1.180, 2.3.1.41 | ((fig|6666666.295457.peg.3907 or fig|6666666.295457.peg.1178) and (fig|6666666.295457.peg.3013 or fig|6666666.295457.peg.1865)) or fig|6666666.295457.peg.2632 | -
(3R)-3-Hydroxydodecanoyl-[acyl-carrier-protein]:NADP+ oxidoreductase | NADP + D-3-Hydroxydodecanoyl-[acp] <=> NADPH + 3-oxododecanoyl-acp | cytosol_0 | 1.1.1.100, 2.3.1.85, 2.3.1.86 | fig|6666666.295457.peg.62 or fig|6666666.295457.peg.4357 or fig|6666666.295457.peg.334 or fig|6666666.295457.peg.3694 or fig|6666666.295457.peg.3012 or fig|6666666.295457.peg.1863 or fig|6666666.295457.peg.1689 or fig|6666666.295457.peg.2945 or fig|6666666.295457.peg.1333 or fig|6666666.295457.peg.1788 or fig|6666666.295457.peg.1724 or fig|6666666.295457.peg.3492 or fig|6666666.295457.peg.3955 or fig|6666666.295457.peg.3765 | -
Tetradecanoyl acyl carrier protein malonyl acyl carrier protein C acyltransferase decarboxylating | Myristoyl-ACP + Malonyl-acyl-carrierprotein- => CO2 + 3-oxohexadecanoyl-acp + ACP | cytosol_0 | 2.3.1.179, 2.3.1.180, 2.3.1.41 | ((fig|6666666.295457.peg.1178 or fig|6666666.295457.peg.3907) and (fig|6666666.295457.peg.1865 or fig|6666666.295457.peg.3013)) or fig|6666666.295457.peg.2632 | -
(3R)-3-Hydroxypalmitoyl-[acyl-carrier-protein]:NADP+ oxidoreductase | NADP + R-3-hydroxypalmitoyl-acyl-carrierprotein- <=> NADPH + 3-oxohexadecanoyl-acp | cytosol_0 | 1.1.1.100, 2.3.1.85, 2.3.1.86 | fig|6666666.295457.peg.1689 or fig|6666666.295457.peg.2945 or fig|6666666.295457.peg.1788 or fig|6666666.295457.peg.1333 or fig|6666666.295457.peg.1724 or fig|6666666.295457.peg.3955 or fig|6666666.295457.peg.3492 or fig|6666666.295457.peg.3765 or fig|6666666.295457.peg.62 or fig|6666666.295457.peg.4357 or fig|6666666.295457.peg.334 or fig|6666666.295457.peg.3694 or fig|6666666.295457.peg.1863 or fig|6666666.295457.peg.3012 | -
Octanoyl acyl carrier protein malonyl acyl carrier protein C acyltransferase decarboxylating | Octanoyl-ACP + Malonyl-acyl-carrierprotein- => CO2 + 3-oxodecanoyl-acp + ACP | cytosol_0 | 2.3.1.179, 2.3.1.180, 2.3.1.41 | ((fig|6666666.295457.peg.1178 or fig|6666666.295457.peg.3907) and (fig|6666666.295457.peg.1865 or fig|6666666.295457.peg.3013)) or fig|6666666.295457.peg.2632 | -
(3R)-3-Hydroxydecanoyl-[acyl-carrier-protein]:NADP+ oxidoreductase | NADP + (R)-3-Hydroxydecanoyl-[acyl-carrier protein] <=> NADPH + H+ + 3-oxodecanoyl-acp | cytosol_0 | 1.1.1.100, 2.3.1.85, 2.3.1.86 | fig|6666666.295457.peg.3012 or fig|6666666.295457.peg.1863 or fig|6666666.295457.peg.3694 or fig|6666666.295457.peg.4357 or fig|6666666.295457.peg.334 or fig|6666666.295457.peg.62 or fig|6666666.295457.peg.3765 or fig|6666666.295457.peg.3955 or fig|6666666.295457.peg.3492 or fig|6666666.295457.peg.1724 or fig|6666666.295457.peg.1788 or fig|6666666.295457.peg.1333 or fig|6666666.295457.peg.1689 or fig|6666666.295457.peg.2945 | -
Decanoyl acyl carrier protein malonyl CoA C acyltransferasedecarboxylating oxoacyl and enoyl reducing | NADH + 2 H+ + (2E)-Decenoyl-[acp] => NAD + Decanoyl-ACP | cytosol_0 | 1.3.1.9, 2.3.1.86 | fig|6666666.295457.peg.2630 or fig|6666666.295457.peg.5403 | -
Butyryl acyl carrier protein malonyl CoA C acyltransferasedecarboxylating oxoacyl and enoyl reducing | NADH + 2 H+ + But-2-enoyl-[acyl-carrier protein] => NAD + Butyryl-ACP | cytosol_0 | 1.3.1.9, 2.3.1.86 | fig|6666666.295457.peg.2630 or fig|6666666.295457.peg.5403 | -
rxn07579 | NADH + H+ + (2E)-Octadecenoyl-[acp] <=> NAD + Stearoyl-[acyl-carrier protein] | cytosol_0 | 1.3.1.-, 1.3.1.9 | fig|6666666.295457.peg.5403 or fig|6666666.295457.peg.2630 | -
Octanoyl acyl carrier protein malonyl CoA C acyltransferasedecarboxylating oxoacyl and enoyl reducing | NADH + H+ + (2E)-Octenoyl-[acp] => NAD + Octanoyl-ACP | cytosol_0 | 1.3.1.9, 2.3.1.86 | fig|6666666.295457.peg.2630 or fig|6666666.295457.peg.5403 | -
Palmitate:CoA ligase (AMP-forming) | ATP + CoA + Palmitate => PPi + AMP + H+ + Palmitoyl-CoA | cytosol_0 | 6.2.1.3 | fig|6666666.295457.peg.2952 or fig|6666666.295457.peg.551 or fig|6666666.295457.peg.4630 or fig|6666666.295457.peg.1789 or fig|6666666.295457.peg.1446 | -
Acetyl-CoA:carbon-dioxide ligase (ADP-forming) | ATP + Acetyl-CoA + H2CO3 <=> ADP + Phosphate + H+ + Malonyl-CoA | cytosol_0 | 6.4.1.2 | fig|6666666.295457.peg.2696 or fig|6666666.295457.peg.2696 | -
Hexadecanoyl acyl carrier protein malonyl CoA C acyltransferasedecarboxylating oxoacyl and enoyl reducing | NADH + H+ + (2E)-Hexadecenoyl-[acp] => NAD + hexadecanoyl-acp | cytosol_0 | 1.3.1.9, 2.3.1.86 | fig|6666666.295457.peg.5403 or fig|6666666.295457.peg.2630 | -
Tetradecanoyl acyl carrier protein malonyl CoA C acyltransferasedecarboxylating oxoacyl and enoyl reducing | NADH + 2 H+ + (2E)-Tetradecenoyl-[acp] => NAD + Myristoyl-ACP | cytosol_0 | 1.3.1.9, 2.3.1.86 | fig|6666666.295457.peg.2630 or fig|6666666.295457.peg.5403 | -
Hexanoyl acyl carrier protein malonyl CoA C acyltransferasedecarboxylating oxoacyl and enoyl reducing | NADH + H+ + (2E)-Hexenoyl-[acp] => NAD + Hexanoyl-ACP | cytosol_0 | 1.3.1.9, 2.3.1.86 | fig|6666666.295457.peg.5403 or fig|6666666.295457.peg.2630 | -